Path2Models BMID000000141838: Propanoate metabolism
Organism: Geodermatophilus obscurus (strain ATCC 25078 / DSM 43160 / JCM 3152 / G-20)
23 reactions and 34 genes.
The model assigns no subsystems; reactions are grouped by the KEGG pathway of their KEGG reaction, so a group may be only a fragment of its pathway. Arrows are two-way because the pipeline did not curate directions.

1. Acetyl-CoA:acetyl-CoA C-acetyltransferase, EC 2.3.1.16, 2.3.1.9
   CoA + acetoacetyl-CoA(4-) <-> 2 acetyl-CoA(4-)  (intracellular)
   Genes: Gobs_0306 or Gobs_0929 or Gobs_3827 or Gobs_4111

2. 3-Oxopropanoate:NAD+ oxidoreductase (decarboxylating, CoA-acetylating), EC 1.2.1.-, 1.2.1.18, 1.2.1.27
   CoA + 3-oxopropanoate + NAD(+) <-> NADH(2-) + CO(2) + acetyl-CoA(4-)  (intracellular)
   Genes: Gobs_2749 or MetaCyc_GI00_2778_MONOMER

3. 3-Oxopropanoate:NADP+ oxidoreductase (decarboxylating, CoA-acetylating), EC 1.2.1.-, 1.2.1.18
   CO(2) + acetyl-CoA(4-) + NADPH <-> CoA + 3-oxopropanoate + NADP(+)  (intracellular)
   Genes: Gobs_2749

4. beta-alanine:2-oxoglutarate aminotransferase, EC 2.6.1.19, 2.6.1.55
   3-oxopropanoate + L-glutamate <-> beta-alanine zwitterion + 2-oxoglutarate  (intracellular)
   Genes: Gobs_1723 or MetaCyc_GI00_1751_MONOMER

5. L-Alanine:3-oxopropanoate aminotransferase, EC 2.6.1.18
   3-oxopropanoate + L-alanine zwitterion <-> beta-alanine zwitterion + pyruvate  (intracellular)
   Genes: Gobs_1723

6. 3-oxopropanoate:NADP+ oxidoreductase (CoA-malonylating), EC 1.2.1.-, 1.2.1.18, 1.2.1.75
   H(+) + malonyl-CoA(5-) + NADPH <-> CoA + 3-oxopropanoate + NADP(+)  (intracellular)
   Genes: Gobs_2749

7. Acetyl-CoA:propanoate CoA-transferase, EC 2.8.3.1
   acetate + propionyl-CoA(4-) <-> acetyl-CoA(4-) + propionate  (intracellular)
   Genes: Gobs_3438

8. Acetyl-CoA:carbon-dioxide ligase (ADP-forming), EC 6.4.1.2
   H(+) + malonyl-CoA(5-) + ADP + phosphate <-> acetyl-CoA(4-) + ATP + bicarbonate  (intracellular)
   Genes: Gobs_0151 or Gobs_0152 or Gobs_0153 or Gobs_0879 or Gobs_1473 or Gobs_4367

9. Propanoyl-CoA:carbon-dioxide ligase (ADP-forming), EC 6.4.1.3
   H(+) + (S)-methylmalonyl-CoA(5-) + ADP + phosphate <-> ATP + bicarbonate + propionyl-CoA(4-)  (intracellular)
   Genes: Gobs_4364

10. (S)-Methylmalonate semialdehyde:NAD+ oxidoreductase (CoA-propanoylating), EC 1.2.1.27
   CoA + NAD(+) + (S)-methylmalonate semialdehyde <-> NADH(2-) + CO(2) + propionyl-CoA(4-)  (intracellular)
   Genes: Gobs_2749

11. Acetoacetate carboxy-lyase (acetone-forming), EC 4.1.1.4
   H(+) + acetoacetate <-> CO(2) + acetone  (intracellular)
   Genes: Gobs_2626

12. 3-Oxopropanoate:NAD+ oxidoreductase (decarboxylating, CoA-acetylating), EC 1.2.1.18
   H(+) + NADH(2-) + (R)-methylmalonyl-CoA(5-) <-> CoA + NAD(+) + (S)-methylmalonate semialdehyde  (intracellular)
   Genes: Gobs_2749

13. Propane-1,3-diol:NAD+ 1-oxidoreductase, EC 1.1.1.1, 1.1.1.202
   H(+) + NADH(2-) + propanal <-> propan-1-ol + NAD(+)  (intracellular)
   Genes: MetaCyc_GI00_2543_MONOMER

14. Propionyladenylate:CoA propionyltransferase, EC 6.2.1.1, 6.2.1.17
   H(+) + AMP + propionyl-CoA(4-) <-> CoA + propanoyl-AMP(1-)  (intracellular)
   Genes: Gobs_0526 or Gobs_2378

15. ATP:propanoate adenylyltransferase, EC 2.8.3.1, 6.2.1.1, 6.2.1.17
   H(+) + ATP + propionate <-> diphosphate(3-) + propanoyl-AMP(1-)  (intracellular)
   Genes: Gobs_0526 or Gobs_2378

16. Propanoyl-CoA:(acceptor) 2,3-oxidoreductase, EC 1.3.8.7, 1.3.99.3
   Electron-transferring flavoprotein + propionyl-CoA(4-) <-> a reduced electron-transfer flavoprotein + acryloyl-CoA(4-)  (intracellular)
   Genes: Gobs_3771 or Gobs_4978

17. 3-Hydroxypropionyl-CoA hydro-lyase, EC 4.2.1.116, 4.2.1.17
   H2O + acryloyl-CoA(4-) <-> 3-hydroxypropanoyl-CoA(4-)  (intracellular)
   Genes: Gobs_1739 or Gobs_2232 or Gobs_3773

18. lactoyl-CoA:propanoate CoA-transferase, EC 2.8.3.1
   (S)-lactate + propionyl-CoA(4-) <-> lactoyl-CoA(4-) + propionate  (intracellular)
   Genes: Gobs_3438

19. propane-1,2-diol hydro-lyase, EC 4.2.1.28
   H2O + propanal <-> propane-1,2-diol  (intracellular)
   Genes: Gobs_0283 or Gobs_0284 or Gobs_0285

20. Succinate:CoA ligase (ADP-forming), EC 6.2.1.4, 6.2.1.5
   ADP + phosphate + succinyl-CoA(5-) <-> CoA + succinate(2-) + ATP  (intracellular)
   Genes: Gobs_4423 or Gobs_4424

21. Succinate:CoA ligase (GDP-forming), EC 6.2.1.4
   H(+) + CoA + succinate(2-) + GTP <-> GDP(2-) + phosphate + succinyl-CoA(5-)  (intracellular)
   Genes: Gobs_4423 or Gobs_4424

22. (R)-Methylmalonyl-CoA CoA-carbonylmutase, EC 5.4.99.2
   succinyl-CoA(5-) <-> (R)-methylmalonyl-CoA(5-)  (intracellular)
   Genes: Gobs_2225 or Gobs_4373 or Gobs_4374

23. Methylmalonyl-CoA epimerase, EC 5.1.99.1
   (R)-methylmalonyl-CoA(5-) <-> (S)-methylmalonyl-CoA(5-)  (intracellular)
   Genes: Gobs_4113

Genes: Gobs_4423, Gobs_4424, Gobs_0306, Gobs_0929, Gobs_3827, Gobs_4111, Gobs_2626, Gobs_2225, Gobs_4373, Gobs_4374, Gobs_4113, Gobs_4364, Gobs_2749, Gobs_1739, Gobs_2232, Gobs_3773, MetaCyc_GI00_2778_MONOMER, Gobs_1723, MetaCyc_GI00_1751_MONOMER, Gobs_0283, Gobs_0284, Gobs_0285, Gobs_3438, Gobs_0151, Gobs_0152, Gobs_0153, Gobs_0879, Gobs_1473, Gobs_4367, Gobs_0526, Gobs_2378, Gobs_3771, Gobs_4978, MetaCyc_GI00_2543_MONOMER